Metabolism of xenobiotics by cytochrome P450 in Leptospira alexanderi
Subsystem of 100053.8 (emmamglass/ProbioticsAndWomensHealth), a genome-scale metabolic model of Leptospira alexanderi. It holds 20 reactions and 9 genes.
The model file names no subsystems; reactions are grouped by the subsystem or pathway that their identifiers have in BiGG, VMH, KEGG or MetaCyc, so a group may be only a fragment of its pathway.
The model names genes by KEGG entries, such as bxe:Bxe_C1266. These are probably homologs, not this organism's own genes.

1. Trichloroethanol:NAD+ oxidoreductase, EC 1.1.1.1
   Chloral hydrate + NADH + H+ <=> Trichloroethanol + H2O + NAD  (cytosol)
   Genes: bxe:Bxe_C1266 or tpe:Tpen_1516 or lbj:LBJ_2359 or lil:LA_0325

2. glutathione-S-transferase, EC 2.5.1.18
   GSH + 2,3-Epoxyaflatoxin B1 <=> Aflatoxin B1exo-8,9-epoxide-GSH  (cytosol)
   Genes: lwl:FHG68_15420 or sjp:SJA_C1-19860 or pmt:PMT_1961 or rso:RSc0992 or lmay:DPV73_12260

3. 1,1-Dichloroethylene-Epoxide:Glutathione S-(Chloroepoxyethyl)Transferase [2-(S-Glutathionyl)Acetyl-Chloride-Forming], EC 2.5.1.18
   2,2-Dichlorooxirane + GSH <=> 2-(S-Glutathionyl)acetyl chloride + Cl- + H+  (cytosol)
   Genes: lwl:FHG68_15420 or sjp:SJA_C1-19860 or pmt:PMT_1961 or rso:RSc0992 or lmay:DPV73_12260

4. Trichloroethene:Glutathione S-(1,2-Dichlorovinyl)Transferase, EC 2.5.1.18
   TCE + GSH <=> DCVG + H+ + Cl-  (cytosol)
   Genes: lwl:FHG68_15420 or sjp:SJA_C1-19860 or pmt:PMT_1961 or rso:RSc0992 or lmay:DPV73_12260

5. 2-(S-Glutathionyl)Acetyl-Chloride:Glutathione 2-(S-Glutathionyl)Acetyltransferase, EC 2.5.1.18
   GSH + 2-(S-Glutathionyl)acetyl chloride <=> 2-(S-Glutathionyl)acetyl glutathione + H+ + Cl-  (cytosol)
   Genes: lwl:FHG68_15420 or sjp:SJA_C1-19860 or pmt:PMT_1961 or rso:RSc0992 or lmay:DPV73_12260

6. Chloroacetyl-Chloride:Glutathione S-Chloroacetyltransferase, EC 2.5.1.18
   Chloroacetyl chloride + GSH <=> S-(2-Chloroacetyl)glutathione + H+ + Cl-  (cytosol)
   Genes: lwl:FHG68_15420 or sjp:SJA_C1-19860 or pmt:PMT_1961 or rso:RSc0992 or lmay:DPV73_12260

7. 1-Nitro-5-Hydroxy-6-Glutathionyl-5,6-Dihydronaphthalene Glutathione-Lyase (Epoxide-Forming), EC 2.5.1.18
   1-Nitronaphthalene-5,6-oxide + GSH <=> 1-Nitro-5-hydroxy-6-glutathionyl-5,6-dihydronaphthalene  (cytosol)
   Genes: lwl:FHG68_15420 or sjp:SJA_C1-19860 or pmt:PMT_1961 or rso:RSc0992 or lmay:DPV73_12260

8. 1-Nitro-7-Hydroxy-8-Glutathionyl-7,8-Dihydronaphthalene Glutathione-Lyase (Epoxide-Forming), EC 2.5.1.18
   1-Nitronaphthalene-7,8-oxide + GSH <=> 1-Nitro-7-hydroxy-8-glutathionyl-7,8-dihydronaphthalene  (cytosol)
   Genes: lwl:FHG68_15420 or sjp:SJA_C1-19860 or pmt:PMT_1961 or rso:RSc0992 or lmay:DPV73_12260

9. 2,3-Dihydro-2-S-Glutathionyl-3-Hydroxy Bromobenzene Glutathione-Lyase (Epoxide-Forming), EC 2.5.1.18
   Bromobenzene-2,3-oxide + GSH <=> 2,3-Dihydro-2-S-glutathionyl-3-hydroxy bromobenzene  (cytosol)
   Genes: lwl:FHG68_15420 or sjp:SJA_C1-19860 or pmt:PMT_1961 or rso:RSc0992 or lmay:DPV73_12260

10. 7,8-dihydro-7-hydroxy-8-S-glutathionyl-benzo[a]pyrene hydrolase, EC 2.5.1.18
   Benzo[a]pyrene-cis-7,8-dihydrodiol + GSH <=> 7,8-Dihydro-7-hydroxy-8-S-glutathionyl-benzo[a]pyrene + H2O  (cytosol)
   Genes: lwl:FHG68_15420 or sjp:SJA_C1-19860 or pmt:PMT_1961 or rso:RSc0992 or lmay:DPV73_12260

11. (1S)-Hydroxy-(2S)-Glutathionyl-1,2-Dihydronaphthalene Glutathione-Lyase (Epoxide-Forming), EC 2.5.1.18
   (1S,2R)-Naphthalene epoxide + GSH <=> (1S)-Hydroxy-(2S)-glutathionyl-1,2-dihydronaphthalene  (cytosol)
   Genes: lwl:FHG68_15420 or sjp:SJA_C1-19860 or pmt:PMT_1961 or rso:RSc0992 or lmay:DPV73_12260

12. S-(2,2-Dichloro-1-Hydroxy)Ethyl-Glutathione 2,2-Dichloroacetaldehyde-Lyase (Glutathione-Forming), EC 2.5.1.18
   2,2-Dichloroacetaldehyde + GSH <=> S-(2,2-Dichloro-1-hydroxy)ethyl glutathione  (cytosol)
   Genes: lwl:FHG68_15420 or sjp:SJA_C1-19860 or pmt:PMT_1961 or rso:RSc0992 or lmay:DPV73_12260

13. 4,5-Dihydro-4-Hydroxy-5-S-Glutathionyl-Benzo[A]Pyrene Glutathione-Lyase (Epoxide-Forming), EC 2.5.1.18
   Benzo[a]pyrene-4,5-oxide + GSH <=> 4,5-Dihydro-4-hydroxy-5-S-glutathionyl-benzo[a]pyrene  (cytosol)
   Genes: lwl:FHG68_15420 or sjp:SJA_C1-19860 or pmt:PMT_1961 or rso:RSc0992 or lmay:DPV73_12260

14. 2-Bromoacetaldehyde:Glutathione S-(Formylmethyl)Transferase, EC 2.5.1.18
   2-Bromoacetaldehyde + GSH <=> HBr + S-(Formylmethyl)glutathione + H+  (cytosol)
   Genes: lwl:FHG68_15420 or sjp:SJA_C1-19860 or pmt:PMT_1961 or rso:RSc0992 or lmay:DPV73_12260

15. 1,2-Dibromoethane:Glutathione Ethylenetransferase, EC 2.5.1.18
   1,2-Dibromoethane + GSH <=> Glutathione episulfonium ion + H+ + 2 HBr  (cytosol)
   Genes: lwl:FHG68_15420 or sjp:SJA_C1-19860 or pmt:PMT_1961 or rso:RSc0992 or lmay:DPV73_12260

16. (1R)-Glutathionyl-(2R)-Hydroxy-1,2-Dihydronaphthalene Glutathione-Lyase (Epoxide-Forming), EC 2.5.1.18
   GSH + (1S,2R)-Naphthalene epoxide <=> (1R)-Glutathionyl-(2R)-hydroxy-1,2-dihydronaphthalene  (cytosol)
   Genes: lwl:FHG68_15420 or sjp:SJA_C1-19860 or pmt:PMT_1961 or rso:RSc0992 or lmay:DPV73_12260

17. 3,4-Dihydro-3-Hydroxy-4-S-Glutathionyl Bromobenzene Glutathione-Lyase (Epoxide-Forming), EC 2.5.1.18
   Bromobenzene-3,4-oxide + GSH <=> 3,4-Dihydro-3-hydroxy-4-S-glutathionyl bromobenzene  (cytosol)
   Genes: lwl:FHG68_15420 or sjp:SJA_C1-19860 or pmt:PMT_1961 or rso:RSc0992 or lmay:DPV73_12260

18. 1-Nitro-5-Glutathionyl-6-Hydroxy-5,6-Dihydronaphthalene Glutathione-Lyase (Epoxide-Forming), EC 2.5.1.18
   GSH + 1-Nitronaphthalene-5,6-oxide <=> 1-Nitro-5-glutathionyl-6-hydroxy-5,6-dihydronaphthalene  (cytosol)
   Genes: lwl:FHG68_15420 or sjp:SJA_C1-19860 or pmt:PMT_1961 or rso:RSc0992 or lmay:DPV73_12260

19. (1R)-Hydroxy-(2R)-Glutathionyl-1,2-Dihydronaphthalene Glutathione-Lyase (Epoxide-Forming), EC 2.5.1.18
   (1R,2S)-Naphthalene epoxide + GSH <=> (1R)-Hydroxy-(2R)-glutathionyl-1,2-dihydronaphthalene  (cytosol)
   Genes: lwl:FHG68_15420 or sjp:SJA_C1-19860 or pmt:PMT_1961 or rso:RSc0992 or lmay:DPV73_12260

20. 1-Nitro-7-Glutathionyl-8-Hydroxy-7,8-Dihydronaphthalene Glutathione-Lyase (Epoxide-Forming), EC 2.5.1.18
   GSH + 1-Nitronaphthalene-7,8-oxide <=> 1-Nitro-7-glutathionyl-8-hydroxy-7,8-dihydronaphthalene  (cytosol)
   Genes: lwl:FHG68_15420 or sjp:SJA_C1-19860 or pmt:PMT_1961 or rso:RSc0992 or lmay:DPV73_12260